Coproplasma_stercoravium_corn_gapFilled_adapted (ParkinsonLab/Chicken_microbiome): L-valine degradation II
Organism: an organism or community that the file does not name
4 reactions and 2 genes.

1. L-Leucine:2-oxoglutarate aminotransferase (rxn00806_c0), EC 2.6.1.42
   2-Oxoglutarate + L-Leucine <-> L-Glutamate + 4MOP  (cytosol)

2. L-Valine:2-oxoglutarate aminotransferase (rxn00903_c0), EC 2.6.1.42
   2-Oxoglutarate + L-Valine <-> L-Glutamate + 3-Methyl-2-oxobutanoate  (cytosol)

3. L-Isoleucine:2-oxoglutarate aminotransferase (rxn01575_c0), EC 2.6.1.42
   2-Oxoglutarate + L-Isoleucine <-> L-Glutamate + 3MOP  (cytosol)

4. Propane-1,3-diol:NAD+ 1-oxidoreductase (rxn01710_c0), EC 1.1.1.202
   H+ + NADH + Propanal <-> NAD + Optal  (cytosol)
   Genes: k141_1588_35_1081 or k141_213_789_3353

Genes: k141_1588_35_1081, k141_213_789_3353